Pathway: Galactose metabolism - Thermoanaerobacterium thermosaccharolyticum M0795
KEGG pathway tto00052
Organism: Thermoanaerobacterium thermosaccharolyticum M0795 (Prokaryotes > Bacteria > Clostridia > Thermoanaerobacterium)
Derived from the reference map by orthology, which does not show that the pathway is active here.
Class: Metabolism > Carbohydrate metabolism

UDP-Gal biosynthesis, Gal => UDP-Gal (module M00554, complete in this genome)
1) alpha-D-Galactose => alpha-D-Galactose 1-phosphate. ATP + alpha-D-Galactose <=> ADP + alpha-D-Galactose 1-phosphate (R01092, EC 2.7.1.6). Catalysed by galactokinase: Thethe_00671.
2) alpha-D-Galactose 1-phosphate <=> UDP-alpha-D-galactose. UDP-glucose + alpha-D-Galactose 1-phosphate <=> D-Glucose 1-phosphate + UDP-alpha-D-galactose (R00955, EC 2.7.7.12). Catalysed by UDPglucose--hexose-1-phosphate uridylyltransferase: Thethe_00670, Thethe_02469.

Further reactions
UDP-alpha-D-galactose <=> UDP-glucose. UDP-glucose <=> UDP-alpha-D-galactose (R00291, EC 5.1.3.2). Catalysed by UDP-glucose 4-epimerase: Thethe_00672.
D-Galactonate => 2-Dehydro-3-deoxy-D-galactonate. D-Galactonate <=> 2-Dehydro-3-deoxy-D-galactonate + H2O (R03033, EC 4.2.1.6). Catalysed by galactonate dehydratase: Thethe_01918.
D-Tagatose 6-phosphate <=> D-Tagatose 1,6-bisphosphate. D-Tagatose 6-phosphate + ATP <=> D-Tagatose 1,6-bisphosphate + ADP (R03236, EC 2.7.1.11, 2.7.1.144). Catalysed by 6-phosphofructokinase 1: Thethe_02523, Thethe_00748; tagatose 6-phosphate kinase: Thethe_01734, Thethe_01997.
D-Tagatose 1,6-bisphosphate <=> Glycerone phosphate + D-Glyceraldehyde 3-phosphate (R01069, EC 4.1.2.40). Catalysed by tagatose 1,6-diphosphate aldolase GatY/KbaY: Thethe_01998, Thethe_02524.
D-Tagatose 6-phosphate <=> D-Tagatose 1,6-bisphosphate. CTP + D-Tagatose 6-phosphate <=> CDP + D-Tagatose 1,6-bisphosphate (R03237, EC 2.7.1.11). Catalysed by 6-phosphofructokinase 1: Thethe_02523, Thethe_00748.
D-Tagatose 6-phosphate <=> D-Tagatose 1,6-bisphosphate. UTP + D-Tagatose 6-phosphate <=> UDP + D-Tagatose 1,6-bisphosphate (R03238, EC 2.7.1.11). Catalysed by 6-phosphofructokinase 1: Thethe_02523, Thethe_00748.
D-Tagatose 6-phosphate <=> D-Tagatose 1,6-bisphosphate. ITP + D-Tagatose 6-phosphate <=> IDP + D-Tagatose 1,6-bisphosphate (R03239, EC 2.7.1.11). Catalysed by 6-phosphofructokinase 1: Thethe_02523, Thethe_00748.
Galactitol => Galactitol 1-phosphate. Galactitol + Protein N(pi)-phospho-L-histidine <=> Galactitol 1-phosphate + Protein histidine (R05570, EC 2.7.1.200). Catalysed by galactitol PTS system EIIA component: Thethe_01921; galactitol PTS system EIIB component: Thethe_01920; galactitol PTS system EIIC component: Thethe_01919.
Lactose => alpha-D-Glucose + D-Galactose. Lactose + H2O <=> alpha-D-Glucose + D-Galactose (R01678, EC 3.2.1.23). Catalysed by beta-galactosidase: Thethe_01938.
alpha-D-Glucose <=> alpha-D-Glucose 6-phosphate. ATP + alpha-D-Glucose <=> ADP + alpha-D-Glucose 6-phosphate (R01786, EC 2.7.1.2). Catalysed by glucokinase: Thethe_01906, Thethe_00073, Thethe_00638.
Galactan => D-Galactose. Galactan + H2O <=> D-Galactose + Galactan (R01105, EC 3.2.1.23). Catalysed by beta-galactosidase: Thethe_01938.
Sucrose => D-Glucose + D-Fructose. Sucrose + H2O <=> D-Fructose + D-Glucose (R00801, EC 3.2.1.10, 3.2.1.20, 3.2.1.26). Catalysed by oligo-1,6-glucosidase: Thethe_01931; alpha-glucosidase: Thethe_00205; beta-fructofuranosidase: Thethe_00436, Thethe_01932.
Raffinose => Melibiose. Raffinose + H2O <=> Melibiose + D-Fructose (R02410, EC 3.2.1.26). Catalysed by beta-fructofuranosidase: Thethe_00436, Thethe_01932.
Stachyose => D-Gal alpha 1->6D-Gal alpha 1->6D-Glucose. Stachyose + H2O <=> D-Gal alpha 1->6D-Gal alpha 1->6D-Glucose + D-Fructose (R03635, EC 3.2.1.26). Catalysed by beta-fructofuranosidase: Thethe_00436, Thethe_01932.
D-Glucose 1-phosphate <=> UDP-glucose. UTP + D-Glucose 1-phosphate <=> Diphosphate + UDP-glucose (R00289, EC 2.7.7.9). Catalysed by UTP--glucose-1-phosphate uridylyltransferase: Thethe_00973, Thethe_02090.
D-Glucose 1-phosphate <=> alpha-D-Glucose 6-phosphate (R00959, EC 5.4.2.2). Catalysed by phosphomannomutase / phosphoglucomutase: Thethe_00968.
N-Acetyl-D-galactosamine => N-Acetyl-D-galactosamine 6-phosphate. N-Acetyl-D-galactosamine + Protein N(pi)-phospho-L-histidine <=> N-Acetyl-D-galactosamine 6-phosphate + Protein histidine (R08366, EC 2.7.1.-). Catalysed by N-acetylgalactosamine PTS system EIIA component: Thethe_02003; N-acetylgalactosamine PTS system EIIB component: Thethe_02006; N-acetylgalactosamine PTS system EIIC component: Thethe_02005; N-acetylgalactosamine PTS system EIID component: Thethe_02004.
D-Galactosamine 6-phosphate => D-Tagatose 6-phosphate. D-Galactosamine 6-phosphate + H2O <=> D-Tagatose 6-phosphate + Ammonia (R08365, EC 3.5.99.-). Catalysed by D-galactosamine 6-phosphate deaminase/isomerase: Thethe_01996.
D-Galactosamine => D-Galactosamine 6-phosphate. D-Galactosamine + Protein N(pi)-phospho-L-histidine <=> D-Galactosamine 6-phosphate + Protein histidine (R08367, EC 2.7.1.-). Catalysed by N-acetylgalactosamine PTS system EIIA component: Thethe_02003.

Modules complete in this genome
UDP-Gal biosynthesis, Gal => UDP-Gal (M00554)
